Path2Models BMID000000141321: Biosynthesis of unsaturated fatty acids
Organism: Rhodospirillum rubrum (strain ATCC 11170 / NCIB 8255)
8 reactions and 12 genes.
The model assigns no subsystems; reactions are grouped by the KEGG pathway of their KEGG reaction, so a group may be only a fragment of its pathway. Arrows are two-way because the pipeline did not curate directions.

reaction | equation | compartment | EC | gene rule | PMID
R07765 | H(+) + NADH(2-) + (2E)-Octadecenoyl-[acp] <=> Octadecanoyl-[acyl-carrier protein] + NAD(+) | intracellular | 1.3.1.93 | Rru_A2624 or Rru_A3226 or Rru_A0744 | -
R07764 | H2O + (2E)-Octadecenoyl-[acp] <=> 3-Hydroxyoctadecanoyl-[acp] | intracellular | 4.2.1.134 | Rru_A1596 | -
R07763 | H(+) + 3-Oxostearoyl-[acp] + NADPH <=> 3-Hydroxyoctadecanoyl-[acp] + NADP(+) | intracellular | 1.1.1.100 | Rru_A0416 or Rru_A3017 | -
R07759 | H(+) + 3-oxooctadecanoyl-CoA(4-) + NADPH <=> 3-hydroxyoctadecanoyl-CoA(4-) + NADP(+) | intracellular | 1.1.1.-, 1.1.1.211, 1.1.1.330 | Rru_A0416 or Rru_A3017 | -
R07762 | CO(2) + 3-Oxostearoyl-[acp] + holo-[acyl-carrier protein] <=> carboxyacetyl-[acyl-carrier protein] + palmitoyl-[acyl-carrier protein] | intracellular | 2.3.1.179, 2.3.1.199, 2.3.1.41 | Rru_A0418 | -
Palmitoyl-CoA hydrolase | H2O + palmitoyl-CoA <=> H(+) + palmitate + CoA | intracellular | 3.1.2.2, 3.1.2.22 | Rru_A2709 or Rru_A3650 or Rru_A1312 or Rru_A2191 or Rru_A3509 | -
Oleoyl-CoA hydrolase | H2O + oleoyl-CoA(4-) <=> H(+) + CoA + oleate | intracellular | 3.1.2.-, 3.1.2.2, 3.1.2.20 | Rru_A3650 | -
Stearoyl-CoA hydrolase | H2O + stearoyl-CoA(4-) <=> H(+) + CoA + stearate | intracellular | 3.1.2.2, 3.1.2.20 | Rru_A3650 | -

Genes: Rru_A2624, Rru_A3226, Rru_A0744, Rru_A1596, Rru_A0418, Rru_A0416, Rru_A3017, Rru_A2709, Rru_A3650, Rru_A1312, Rru_A2191, Rru_A3509